1496.3137.PATRIC.KEGGprot.bhi (csbl/cdifficile_diet_interactions): Streptomycin biosynthesis
Organism: an organism or community that the file does not name
6 reactions and 15 genes.
The model file names no subsystems; reactions are grouped by the subsystem or pathway that their identifiers have in BiGG, VMH, KEGG or MetaCyc, so a group may be only a fragment of its pathway.
The model names genes by KEGG entries, such as aqt:FN924_15425. These are probably homologs, not this organism's own genes.

1. Hexokinase (rxn34232_c), EC 2.7.1.1, 2.7.1.2
   D-Glucose + ATP <-> ADP + H+ + D-glucose-6-phosphate  (cytosol)
   Genes: aqt:FN924_15425 or mfla:GO485_10425 or cdf:CD630_24590 or aon:DEH84_11885 or myl:C3E77_01360 or tit:Thit_0984 or pnr:AT302_01195 or plw:D5F53_09795 or bce:BC0441

2. myo-Inositol:NAD+ 2-oxidoreductase (rxn00879_c), EC 1.1.1.18
   L-Inositol + NAD <-> 2-Inosose + NADH + H+  (cytosol)
   Genes: phy:AJ81_08215

3. Dttp:Alpha-D-Glucose-1-Phosphate Thymidylyltransferase (rxn33715_c), EC 2.7.7.24
   Glucose-1-phosphate + TTP <-> PPi + dTDPglucose  (cytosol)
   Genes: cdc:CD196_0237

4. Dtdp-Glucose 4,6-Dehydratase (rxn33182_c), EC 4.2.1.46
   dTDPglucose -> dTDP-4-oxo-6-deoxy-D-glucose + H2O  (cytosol)
   Genes: fus:HMPREF0409_01004 or cdc:CD196_0239

5. dTDP-4-dehydro-6-deoxy-D-glucose 3,5-epimerase (rxn02000_c), EC 5.1.3.13
   dTDP-4-oxo-6-deoxy-D-glucose <-> dTDP-4-oxo-L-rhamnose  (cytosol)
   Genes: cdc:CD196_0238

6. Dtdp-4-Dehydrorhamnose Reductase (rxn32259_c), EC 1.1.1.133
   dTDP-4-oxo-L-rhamnose + NADPH + H+ <-> dTDP-rhamnose + NADP  (cytosol)
   Genes: cdc:CD196_0236